One subsystem of AGORA2 Escherichia coli B185, a genome-scale metabolic model of Escherichia coli B185, version 2.01: 6 reactions and 8 genes.

1. Carnityl-CoA dehydratse, EC 4.2.1.149
   L-Carnitinyl-CoA ⇌ crotonobetainyl-CoA + H2O  (cytosol)
   Genes: ECDG_RS00975 or WP_001295419.1

2. 2,3-dihydroxybenzoate adenylate synthase, EC 2.7.7.58
   2,3-Dihydroxybenzoate + ATP + H+ → (2,3-Dihydroxybenzoyl)adenylate + Diphosphate  (cytosol)
   Genes: ECDG_RS20650

3. Protein arginine iminohydrolase
   L-Arginyl-Protein + H2O + H+ ⇌ Ammonium + Protein L-citrulline  (cytosol)
   Genes: ECDG_RS21265

4. NADPH protein-disulfide oxidoreductase
   NADP+ + Protein dithiol ⇌ H+ + NADPH + Protein disulfide  (cytosol)
   Genes: ECDG_RS02315

5. triphosphoribosyl-dephospho-CoA synthase
   ATP + Dephospho-CoA + H+ ⇌ Adenine + 2-(5-triphosphoribosyl)-3-dephospho-CoA  (cytosol)
   Genes: ECDG_RS11455 or WP_001295473.1

6. Peptide-methionine thioredoxin-disulfide S-oxidoreductase
   H2O + Peptide-L-methionine + Oxidized thioredoxin ⇌ Peptide-L-methionine (R)-S-oxide + Reduced thioredoxin  (cytosol)
   Genes: ECDG_RS14775

Subsystem: Others